EMBL GEMs Blastococcus endophyticus DSM 45413: Murein Recycling
Organism: Blastococcus endophyticus DSM 45413
10 reactions and 8 genes.
The model file names no subsystems; reactions are grouped by the subsystem or pathway that their identifiers have in BiGG, VMH, KEGG or MetaCyc, so a group may be only a fragment of its pathway.

- D-Alanyl-D-alanine + H2O => 2 D-Alanine in the cytosol. D-alanine-D-alanine dipeptidase (EC 3.4.13.22), encoded by WP_091941309.1.
- H2O + Two disacharide linked murein units, pentapeptide crosslinked tetrapeptide (A2pm->D-ala) (middle of chain) => Two linked disacharide pentapeptide and tetrapeptide murein units (uncrosslinked, middle of chain) in the periplasm. Murein D,D-endopeptidase (murein5px4p) (periplasm), encoded by WP_091945412.1.
- H2O + Three disacharide linked murein units (tetrapeptide crosslinked tetrapeptide (A2pm->D-ala) & tetrapeptide corsslinked tetrapeptide (A2pm->D-ala)) (middle of chain) => Three disacharide linked murein units (tetrapeptide crosslinked tetrapeptide (A2pm->D-ala), one uncrosslinked tetrapaptide) (middle of chain) in the periplasm. Murein D,D-endopeptidase (murein4px4px4p) (periplasm), encoded by WP_091945412.1.
- Three disacharide linked murein units (tetrapeptide crosslinked tetrapeptide (A2pm->D-ala), one uncrosslinked tetrapaptide) (middle of chain) => N-Acetyl-D-glucosamine(anhydrous)N-Acetylmuramyl-tetrapeptide + Two disacharide linked murein units, tetrapeptide corsslinked tetrapeptide (A2pm->D-ala) (middle of chain) in the periplasm. Murein lytic transglycosylase (murein4px4p4p) (periplasm), encoded by WP_091942141.1.
- N-Acetyl-D-glucosamine(anhydrous)N-Acetylmuramyl-tetrapeptide + H2O => D-Alanine + N-Acetyl-D-glucosamine(anhydrous)N-Acetylmuramyl-tripeptide in the periplasm. N-Acetyl-D-glucosamine(anhydrous)N-Acetylmuramyl-tetrapeptide L,D-carboxypeptidase (periplasmic), no gene assigned.
- N-Acetyl-D-glucosamine(anhydrous)N-Acetylmuramyl-tripeptide + H2O => L-alanine-D-glutamate-meso-2,6-diaminoheptanedioate + N-Acetyl-D-glucosamine(anhydrous)N-Acetylmuramic acid in the periplasm. N-Acetyl-D-glucosamine(anhydrous)N-Acetylmuramyl-tripeptide amidase (periplasm), no gene assigned.
- H2O + Two disacharide linked murein units, tetrapeptide corsslinked tetrapeptide (A2pm->D-ala) (middle of chain) => Two linked disacharide tetrapeptide murein units (uncrosslinked, middle of chain) in the periplasm. Murein D,D-endopeptidase (murein4px4p) (periplasm), encoded by WP_091945412.1.
- Two linked disacharide tetrapeptide murein units (uncrosslinked, middle of chain) => 2 N-Acetyl-D-glucosamine(anhydrous)N-Acetylmuramyl-tetrapeptide in the periplasm. Murein lytic transglycosylase (murein4p4p) (periplasm), encoded by WP_091942141.1.
- H2O + Two disacharide linked murein units, pentapeptide corsslinked tripeptide (A2pm->A2pm) (middle of chain) => Two linked disacharide pentapeptide and tripeptide murein units (uncrosslinked, middle of chain) in the periplasm. Murein L,D-endopeptidase (murein5px3p) (periplasm), encoded by WP_091941598.1 or WP_091941600.1 or WP_091941972.1 or WP_091945111.1 or WP_091947114.1.
- Two linked disacharide tetrapeptide and tripeptide murein units (uncrosslinked, middle of chain) => N-Acetyl-D-glucosamine(anhydrous)N-Acetylmuramyl-tripeptide + N-Acetyl-D-glucosamine(anhydrous)N-Acetylmuramyl-tetrapeptide in the periplasm. Murein lytic transglycosylase (murein4p3p) (periplasm), encoded by WP_091942141.1.